Limonene and pinene degradation in Deinococcus geothermalis (strain DSM 11300)
Subsystem of Path2Models BMID000000140599, a genome-scale metabolic model of Deinococcus geothermalis (strain DSM 11300). It holds 2 reactions and 1 gene.
The model assigns no subsystems; reactions are grouped by the KEGG pathway of their KEGG reaction, so a group may be only a fragment of its pathway. Arrows are two-way because the pipeline did not curate directions.

reaction | equation | compartment | EC | gene rule | PMID
trans-2-Methyl-5-isopropylhexa-2,5-dienoyl-CoA hydro-lyase | 3-Hydroxy-2,6-dimethyl-5-methylene-heptanoyl-CoA <-> trans-2-Methyl-5-isopropylhexa-2,5-dienoyl-CoA + H2O | intracellular | 4.2.1.17 | Dgeo_2162 | -
cis-2-Methyl-5-isopropylhexa-2,5-dienoyl-CoA hydro-lyase | 3-Hydroxy-2,6-dimethyl-5-methylene-heptanoyl-CoA <-> cis-2-Methyl-5-isopropylhexa-2,5-dienoyl-CoA + H2O | intracellular | 4.2.1.17 | Dgeo_2162 | -